Glycerophospholipid metabolism in Yarrowia lipolytica CLIB122
Subsystem of blankName (JBiaggi/GECKO), a genome-scale metabolic model of Yarrowia lipolytica CLIB122. It holds 70 reactions and 28 genes.

1. PC phospholipase B
   H2O [cell envelope] + phosphatidylcholine [cell envelope] + 0.00978312 prot_Q6C5Q6 [cytoplasm] => 1-acylglycerophosphocholine [cell envelope] + fatty acid [cell envelope] + H+_p+1 [cell envelope]
   Genes: YALI0E16060g

2. LPC phospholipase B
   H2O [cell envelope] + 1-acylglycerophosphocholine [cell envelope] + 0.00978312 prot_Q6C5Q6 [cytoplasm] => sn-glycero-3-phosphocholine [cell envelope] + fatty acid [cell envelope] + H+_p+1 [cell envelope]
   Genes: YALI0E16060g

3. LPC phospholipase B
   H2O [cell envelope] + 1-acylglycerophosphocholine [cell envelope] + 0.00884121 prot_Q6C9U9 [cytoplasm] => sn-glycero-3-phosphocholine [cell envelope] + fatty acid [cell envelope] + H+_p+1 [cell envelope]
   Genes: YALI0D08206g

4. LPC phospholipase B
   H2O [cell envelope] + 1-acylglycerophosphocholine [cell envelope] + 0.00857286 prot_B5FVA8 [cytoplasm] => sn-glycero-3-phosphocholine [cell envelope] + fatty acid [cell envelope] + H+_p+1 [cell envelope]
   Genes: YALI0B01771g

5. LPC phospholipase B
   H2O [cell envelope] + 1-acylglycerophosphocholine [cell envelope] + 0.00863066 prot_Q6C4Z3 [cytoplasm] => sn-glycero-3-phosphocholine [cell envelope] + fatty acid [cell envelope] + H+_p+1 [cell envelope]
   Genes: YALI0E22462g

6. PC phospholipase B
   H2O [cell envelope] + phosphatidylcholine [cell envelope] + 0.00884121 prot_Q6C9U9 [cytoplasm] => 1-acylglycerophosphocholine [cell envelope] + fatty acid [cell envelope] + H+_p+1 [cell envelope]
   Genes: YALI0D08206g

7. PC phospholipase B
   H2O [cell envelope] + phosphatidylcholine [cell envelope] + 0.00857286 prot_B5FVA8 [cytoplasm] => 1-acylglycerophosphocholine [cell envelope] + fatty acid [cell envelope] + H+_p+1 [cell envelope]
   Genes: YALI0B01771g

8. PC phospholipase B
   H2O [cell envelope] + phosphatidylcholine [cell envelope] + 0.00863066 prot_Q6C4Z3 [cytoplasm] => 1-acylglycerophosphocholine [cell envelope] + fatty acid [cell envelope] + H+_p+1 [cell envelope]
   Genes: YALI0E22462g

9. PE phospholipase B
   H2O [cell envelope] + phosphatidylethanolamine [cell envelope] + 0.315709 prot_Q6C5Q6 [cytoplasm] => fatty acid [cell envelope] + 1-acylglycerophosphoethanolamine [cell envelope] + H+_p+1 [cell envelope]
   Genes: YALI0E16060g

10. LPE phospholipase B
   H2O [cell envelope] + 1-acylglycerophosphoethanolamine [cell envelope] + 0.00978312 prot_Q6C5Q6 [cytoplasm] => fatty acid [cell envelope] + sn-glycero-3-phosphoethanolamine [cell envelope] + H+_p+1 [cell envelope]
   Genes: YALI0E16060g

11. LPE phospholipase B
   H2O [cell envelope] + 1-acylglycerophosphoethanolamine [cell envelope] + 0.00884121 prot_Q6C9U9 [cytoplasm] => fatty acid [cell envelope] + sn-glycero-3-phosphoethanolamine [cell envelope] + H+_p+1 [cell envelope]
   Genes: YALI0D08206g

12. LPE phospholipase B
   H2O [cell envelope] + 1-acylglycerophosphoethanolamine [cell envelope] + 0.00857286 prot_B5FVA8 [cytoplasm] => fatty acid [cell envelope] + sn-glycero-3-phosphoethanolamine [cell envelope] + H+_p+1 [cell envelope]
   Genes: YALI0B01771g

13. LPE phospholipase B
   H2O [cell envelope] + 1-acylglycerophosphoethanolamine [cell envelope] + 0.00863066 prot_Q6C4Z3 [cytoplasm] => fatty acid [cell envelope] + sn-glycero-3-phosphoethanolamine [cell envelope] + H+_p+1 [cell envelope]
   Genes: YALI0E22462g

14. PE phospholipase B
   H2O [cell envelope] + phosphatidylethanolamine [cell envelope] + 0.0682324 prot_Q6C9U9 [cytoplasm] => fatty acid [cell envelope] + 1-acylglycerophosphoethanolamine [cell envelope] + H+_p+1 [cell envelope]
   Genes: YALI0D08206g

15. PE phospholipase B
   H2O [cell envelope] + phosphatidylethanolamine [cell envelope] + 1.61152 prot_B5FVA8 [cytoplasm] => fatty acid [cell envelope] + 1-acylglycerophosphoethanolamine [cell envelope] + H+_p+1 [cell envelope]
   Genes: YALI0B01771g

16. PE phospholipase B
   H2O [cell envelope] + phosphatidylethanolamine [cell envelope] + 0.0418064 prot_Q6C4Z3 [cytoplasm] => fatty acid [cell envelope] + 1-acylglycerophosphoethanolamine [cell envelope] + H+_p+1 [cell envelope]
   Genes: YALI0E22462g

17. PS phospholipase B
   H2O [cell envelope] + phosphatidyl-L-serine [cell envelope] + 0.00978312 prot_Q6C5Q6 [cytoplasm] => fatty acid [cell envelope] + 1-acylglycerophosphoserine [cell envelope] + H+_p+1 [cell envelope]
   Genes: YALI0E16060g

18. LPS phospholipase B
   H2O [cell envelope] + 1-acylglycerophosphoserine [cell envelope] + 0.00978312 prot_Q6C5Q6 [cytoplasm] => fatty acid [cell envelope] + sn-glycero-3-phosphoserine [cell envelope] + H+_p+1 [cell envelope]
   Genes: YALI0E16060g

19. LPS phospholipase B
   H2O [cell envelope] + 1-acylglycerophosphoserine [cell envelope] + 0.00884121 prot_Q6C9U9 [cytoplasm] => fatty acid [cell envelope] + sn-glycero-3-phosphoserine [cell envelope] + H+_p+1 [cell envelope]
   Genes: YALI0D08206g

20. LPS phospholipase B
   H2O [cell envelope] + 1-acylglycerophosphoserine [cell envelope] + 0.00857286 prot_B5FVA8 [cytoplasm] => fatty acid [cell envelope] + sn-glycero-3-phosphoserine [cell envelope] + H+_p+1 [cell envelope]
   Genes: YALI0B01771g

21. LPS phospholipase B
   H2O [cell envelope] + 1-acylglycerophosphoserine [cell envelope] + 0.00863066 prot_Q6C4Z3 [cytoplasm] => fatty acid [cell envelope] + sn-glycero-3-phosphoserine [cell envelope] + H+_p+1 [cell envelope]
   Genes: YALI0E22462g

22. PS phospholipase B
   H2O [cell envelope] + phosphatidyl-L-serine [cell envelope] + 0.00884121 prot_Q6C9U9 [cytoplasm] => fatty acid [cell envelope] + 1-acylglycerophosphoserine [cell envelope] + H+_p+1 [cell envelope]
   Genes: YALI0D08206g

23. PS phospholipase B
   H2O [cell envelope] + phosphatidyl-L-serine [cell envelope] + 0.00857286 prot_B5FVA8 [cytoplasm] => fatty acid [cell envelope] + 1-acylglycerophosphoserine [cell envelope] + H+_p+1 [cell envelope]
   Genes: YALI0B01771g

24. PS phospholipase B
   H2O [cell envelope] + phosphatidyl-L-serine [cell envelope] + 0.00863066 prot_Q6C4Z3 [cytoplasm] => fatty acid [cell envelope] + 1-acylglycerophosphoserine [cell envelope] + H+_p+1 [cell envelope]
   Genes: YALI0E22462g

25. LPI phospholipase B
   H2O [cell envelope] + 1-acylglycerophosphoinositol [cell envelope] + 0.00978312 prot_Q6C5Q6 [cytoplasm] => 1-(sn-glycero-3-phospho)-1D-myo-inositol [cell envelope] + fatty acid [cell envelope] + H+_p+1 [cell envelope]
   Genes: YALI0E16060g

26. LPI phospholipase B
   H2O [cell envelope] + 1-acylglycerophosphoinositol [cell envelope] + 0.00884121 prot_Q6C9U9 [cytoplasm] => 1-(sn-glycero-3-phospho)-1D-myo-inositol [cell envelope] + fatty acid [cell envelope] + H+_p+1 [cell envelope]
   Genes: YALI0D08206g

27. LPI phospholipase B
   H2O [cell envelope] + 1-acylglycerophosphoinositol [cell envelope] + 0.00857286 prot_B5FVA8 [cytoplasm] => 1-(sn-glycero-3-phospho)-1D-myo-inositol [cell envelope] + fatty acid [cell envelope] + H+_p+1 [cell envelope]
   Genes: YALI0B01771g

28. LPI phospholipase B
   H2O [cell envelope] + 1-acylglycerophosphoinositol [cell envelope] + 0.00863066 prot_Q6C4Z3 [cytoplasm] => 1-(sn-glycero-3-phospho)-1D-myo-inositol [cell envelope] + fatty acid [cell envelope] + H+_p+1 [cell envelope]
   Genes: YALI0E22462g

29. PC phospholipase D
   H2O [cell envelope] + phosphatidylcholine [cell envelope] + 62.3889 prot_Q6C5D8 [cytoplasm] => choline [cell envelope] + phosphatidate [cell envelope] + H+_p+1 [cell envelope]
   Genes: YALI0E18898g

30. ethanolamine kinase
   ATP + ethanolamine + 0.330698 prot_Q6C5L9 => H+_p+1 + ADP + O-phosphoethanolamine  (cytoplasm)
   Genes: YALI0E16907g

31. choline phosphate cytididyltransferase
   H+_p+1 + choline phosphate + CTP + 0.352586 prot_Q6C8N4 => diphosphate + CDP-choline  (cytoplasm)
   Genes: YALI0D18271g

32. glycerol-3-phosphate dehydrogenase (NAD)
   H+_p+1 + NADH + dihydroxyacetone phosphate + 0.0309537 prot_Q9UVF4 => NAD + glycerol 3-phosphate  (cytoplasm)
   Genes: YALI0B02948g

33. phosphoethanolamine cytidyltransferase
   H+_p+1 + CTP + O-phosphoethanolamine + 0.330887 prot_Q6CCV0 => diphosphate + CDP-ethanolamine  (cytoplasm)
   Genes: YALI0C06303g

34. glycerol-3-phosphate/dihydroxyacetone phosphate acyltransferase
   acyl-CoA [endoplasmic reticulum membrane] + dihydroxyacetone phosphate [endoplasmic reticulum membrane] + 9.29631 prot_Q6CDI7 [cytoplasm] => CoA [endoplasmic reticulum membrane] + acylglycerone phosphate [endoplasmic reticulum membrane]
   Genes: YALI0C00209g

35. glycerol-3-phosphate/dihydroxyacetone phosphate acyltransferase
   acyl-CoA [lipid particle] + dihydroxyacetone phosphate [lipid particle] + 9.29631 prot_Q6CDI7 [cytoplasm] => acylglycerone phosphate [lipid particle] + CoA [lipid particle]
   Genes: YALI0C00209g

36. acyldihydroxyacetonephosphate reductase
   H+_p+1 [lipid particle] + NADPH [lipid particle] + acylglycerone phosphate [lipid particle] + 0.844042 prot_standard [cytoplasm] => NADP(+) [lipid particle] + 1-acyl-sn-glycerol 3-phosphate [lipid particle]

37. acyldihydroxyacetonephosphate reductase (reversible)
   NADP(+) [lipid particle] + 1-acyl-sn-glycerol 3-phosphate [lipid particle] + 0.844042 prot_standard [cytoplasm] => H+_p+1 [lipid particle] + NADPH [lipid particle] + acylglycerone phosphate [lipid particle]

38. glycerol-3-phosphate/dihydroxyacetone phosphate acyltransferase
   acyl-CoA [endoplasmic reticulum membrane] + glycerol 3-phosphate [endoplasmic reticulum membrane] + 10.9063 prot_Q6CDI7 [cytoplasm] => CoA [endoplasmic reticulum membrane] + 1-acyl-sn-glycerol 3-phosphate [endoplasmic reticulum membrane]
   Genes: YALI0C00209g Closed in the default model.

39. glycerophosphodiester phosphodiesterase (glycerophosphocholine)
   H2O + sn-glycero-3-phosphocholine + 37.5752 prot_Q6C3R1 => H+_p+1 + choline + glycerol 3-phosphate  (cytoplasm)
   Genes: YALI0E32791g

40. choline kinase
   ATP + choline + 0.271337 prot_Q6C5L9 => H+_p+1 + ADP + choline phosphate  (cytoplasm)
   Genes: YALI0E16907g

41. phosphatidylserine decarboxylase
   H+_p+1 [Golgi membrane] + phosphatidyl-L-serine [Golgi membrane] + 0.100252 prot_Q6CAE7 [cytoplasm] => CO2 [Golgi membrane] + phosphatidylethanolamine [Golgi membrane]
   Genes: YALI0D03480g

42. phosphatidylserine decarboxylase
   H+_p+1 [vacuolar membrane] + phosphatidyl-L-serine [vacuolar membrane] + 0.100252 prot_Q6CAE7 [cytoplasm] => CO2 [vacuolar membrane] + phosphatidylethanolamine [vacuolar membrane]
   Genes: YALI0D03480g

43. phospholipase D
   H2O [cell envelope] + phosphatidylcholine [cell envelope] + 62.3889 prot_Q6C5D8 [cytoplasm] => choline [cell envelope] + phosphatidate [cell envelope] + H+_p+1 [cell envelope]
   Genes: YALI0E18898g

44. cardiolipin synthase
   phosphatidylglycerol [mitochondrial membrane] + CDP-diacylglycerol [mitochondrial membrane] + 4472.33 prot_Q6C0K8 [cytoplasm] => CMP [mitochondrial membrane] + cardiolipin [mitochondrial membrane] + H+_p+1 [mitochondrial membrane]
   Genes: YALI0F23837g

45. CL phospholipase
   H2O [mitochondrial membrane] + cardiolipin [mitochondrial membrane] + 0.000971456 prot_Q6C8Q4 [cytoplasm] => monolysocardiolipin [mitochondrial membrane] + fatty acid [mitochondrial membrane] + H+_p+1 [mitochondrial membrane]
   Genes: YALI0D17842g

46. MLCL:PC acyltransferase
   monolysocardiolipin [mitochondrial membrane] + phosphatidylcholine [mitochondrial membrane] + 0.86101 prot_Q6CBZ7 [cytoplasm] => cardiolipin [mitochondrial membrane] + 1-acylglycerophosphocholine [mitochondrial membrane]
   Genes: YALI0C14036g

47. MLCL:PC acyltransferase (reversible)
   cardiolipin [mitochondrial membrane] + 1-acylglycerophosphocholine [mitochondrial membrane] + 0.86101 prot_Q6CBZ7 [cytoplasm] => monolysocardiolipin [mitochondrial membrane] + phosphatidylcholine [mitochondrial membrane]
   Genes: YALI0C14036g

48. lysoPC acyltransferase, mitochondrial membrane
   1-acylglycerophosphocholine [mitochondrial membrane] + acyl-CoA [mitochondrial membrane] + 0.844042 prot_standard [cytoplasm] => phosphatidylcholine [mitochondrial membrane] + CoA [mitochondrial membrane]

49. lysophosphatidylcholine acyltransferase
   1-acylglycerophosphocholine [mitochondrial membrane] + acyl-CoA [mitochondrial membrane] + 0.844042 prot_standard [cytoplasm] => phosphatidylcholine [mitochondrial membrane] + CoA [mitochondrial membrane]

50. CDP-diacylglycerol synthase
   CTP [mitochondrial membrane] + H+_p+1 [mitochondrial membrane] + phosphatidate [mitochondrial membrane] + 0.119138 prot_Q6C5X0 [cytoplasm] => CDP-diacylglycerol [mitochondrial membrane] + diphosphate [mitochondrial membrane]
   Genes: YALI0E14443g

51. CDP-diacylglycerol synthase (reversible)
   CDP-diacylglycerol [mitochondrial membrane] + diphosphate [mitochondrial membrane] + 1.56826 prot_Q6C5X0 [cytoplasm] => CTP [mitochondrial membrane] + H+_p+1 [mitochondrial membrane] + phosphatidate [mitochondrial membrane]
   Genes: YALI0E14443g

52. phosphatidylserine decarboxylase
   H+_p+1 [mitochondrial membrane] + phosphatidyl-L-serine [mitochondrial membrane] + 0.0475894 prot_Q6C893 [cytoplasm] => CO2 [mitochondrial membrane] + phosphatidylethanolamine [mitochondrial membrane]
   Genes: YALI0D21604g

53. phosphatidylglycerolphosphate synthase
   glycerol 3-phosphate [mitochondrial membrane] + CDP-diacylglycerol [mitochondrial membrane] + 0.219659 prot_Q6C5Y3 [cytoplasm] => CMP [mitochondrial membrane] + 3-(3-sn-phosphatidyl)-sn-glycerol 1-phosphate [mitochondrial membrane] + H+_p+1 [mitochondrial membrane]
   Genes: YALI0E14102g

54. PGP phosphatase
   H2O [mitochondrial membrane] + 3-(3-sn-phosphatidyl)-sn-glycerol 1-phosphate [mitochondrial membrane] + 0.248299 prot_Q6CH12 [cytoplasm] => phosphate [mitochondrial membrane] + phosphatidylglycerol [mitochondrial membrane]
   Genes: YALI0A14157g

55. PG phospholipase C
   H2O [mitochondrial membrane] + phosphatidylglycerol [mitochondrial membrane] + 0.460503 prot_Q6C2F9 [cytoplasm] => glycerol 3-phosphate [mitochondrial membrane] + diglyceride [mitochondrial membrane] + H+_p+1 [mitochondrial membrane]
   Genes: YALI0F08217g

56. CDP-diacylglycerol synthase
   CTP [endoplasmic reticulum membrane] + H+_p+1 [endoplasmic reticulum membrane] + phosphatidate [endoplasmic reticulum membrane] + 0.119138 prot_Q6C5X0 [cytoplasm] => CDP-diacylglycerol [endoplasmic reticulum membrane] + diphosphate [endoplasmic reticulum membrane]
   Genes: YALI0E14443g

57. CDP-diacylglycerol synthase (reversible)
   CDP-diacylglycerol [endoplasmic reticulum membrane] + diphosphate [endoplasmic reticulum membrane] + 1.56826 prot_Q6C5X0 [cytoplasm] => CTP [endoplasmic reticulum membrane] + H+_p+1 [endoplasmic reticulum membrane] + phosphatidate [endoplasmic reticulum membrane]
   Genes: YALI0E14443g

58. phosphatidylinositol synthase
   myo-inositol [endoplasmic reticulum membrane] + CDP-diacylglycerol [endoplasmic reticulum membrane] + 1.64013 prot_Q6C104 [cytoplasm] => CMP [endoplasmic reticulum membrane] + 1-phosphatidyl-1D-myo-inositol [endoplasmic reticulum membrane] + H+_p+1 [endoplasmic reticulum membrane]
   Genes: YALI0F20328g

59. PS synthase
   L-serine [endoplasmic reticulum membrane] + CDP-diacylglycerol [endoplasmic reticulum membrane] + 0.535436 prot_Q6C9T5 [cytoplasm] => CMP [endoplasmic reticulum membrane] + phosphatidyl-L-serine [endoplasmic reticulum membrane] + H+_p+1 [endoplasmic reticulum membrane]
   Genes: YALI0D08514g

60. choline/ethanolaminephosphotransferase
   CDP-ethanolamine [endoplasmic reticulum membrane] + diglyceride [endoplasmic reticulum membrane] + 0.757758 prot_Q6CCA9 [cytoplasm] => CMP [endoplasmic reticulum membrane] + phosphatidylethanolamine [endoplasmic reticulum membrane] + H+_p+1 [endoplasmic reticulum membrane]
   Genes: YALI0C10989g Closed in the default model.

61. PE diacylglycerol acyltransferase
   phosphatidylethanolamine [endoplasmic reticulum membrane] + diglyceride [endoplasmic reticulum membrane] + 0.513153 prot_Q6C5M4 [cytoplasm] => triglyceride [endoplasmic reticulum membrane] + 1-acylglycerophosphoethanolamine [endoplasmic reticulum membrane]
   Genes: YALI0E16797g

62. PE diacylglycerol acyltransferase (reversible)
   triglyceride [endoplasmic reticulum membrane] + 1-acylglycerophosphoethanolamine [endoplasmic reticulum membrane] + 5823.15 prot_Q6C5M4 [cytoplasm] => phosphatidylethanolamine [endoplasmic reticulum membrane] + diglyceride [endoplasmic reticulum membrane]
   Genes: YALI0E16797g

63. phosphatidylethanolamine methyltransferase
   S-adenosyl-L-methionine [endoplasmic reticulum membrane] + phosphatidylethanolamine [endoplasmic reticulum membrane] + 0.273862 prot_Q6C6U9 [cytoplasm] => S-adenosyl-L-homocysteine [endoplasmic reticulum membrane] + phosphatidyl-N-methylethanolamine [endoplasmic reticulum membrane] + H+_p+1 [endoplasmic reticulum membrane]
   Genes: YALI0E06061g

64. phospholipid methyltransferase
   S-adenosyl-L-methionine [endoplasmic reticulum membrane] + phosphatidyl-N-methylethanolamine [endoplasmic reticulum membrane] + 0.199837 prot_Q6C649 [cytoplasm] => S-adenosyl-L-homocysteine [endoplasmic reticulum membrane] + phosphatidyl-N,N-dimethylethanolamine [endoplasmic reticulum membrane] + H+_p+1 [endoplasmic reticulum membrane]
   Genes: YALI0E12441g

65. phospholipid methyltransferase
   S-adenosyl-L-methionine [endoplasmic reticulum membrane] + phosphatidyl-N,N-dimethylethanolamine [endoplasmic reticulum membrane] + 0.199837 prot_Q6C649 [cytoplasm] => S-adenosyl-L-homocysteine [endoplasmic reticulum membrane] + phosphatidylcholine [endoplasmic reticulum membrane] + H+_p+1 [endoplasmic reticulum membrane]
   Genes: YALI0E12441g

66. PC phospholipase B
   H2O [endoplasmic reticulum membrane] + phosphatidylcholine [endoplasmic reticulum membrane] + 0.0222437 prot_Q6CF18 [cytoplasm] => 1-acylglycerophosphocholine [endoplasmic reticulum membrane] + fatty acid [endoplasmic reticulum membrane] + H+_p+1 [endoplasmic reticulum membrane]
   Genes: YALI0B11044g

67. LPC phospholipase B
   H2O [endoplasmic reticulum membrane] + 1-acylglycerophosphocholine [endoplasmic reticulum membrane] + 0.0222437 prot_Q6CF18 [cytoplasm] => sn-glycero-3-phosphocholine [endoplasmic reticulum membrane] + fatty acid [endoplasmic reticulum membrane] + H+_p+1 [endoplasmic reticulum membrane]
   Genes: YALI0B11044g

68. cholinephosphotransferase
   CDP-choline [endoplasmic reticulum membrane] + diglyceride [endoplasmic reticulum membrane] + 0.830399 prot_Q6CCA9 [cytoplasm] => CMP [endoplasmic reticulum membrane] + phosphatidylcholine [endoplasmic reticulum membrane] + H+_p+1 [endoplasmic reticulum membrane]
   Genes: YALI0C10989g Closed in the default model.

69. glycerol-3-phosphate dehydrogenase (fad)
   FAD [mitochondrion] + glycerol 3-phosphate [mitochondrion] + 0.00695607 prot_Q6CEQ0 [cytoplasm] => dihydroxyacetone phosphate [mitochondrion] + FADH2 [mitochondrion]
   Genes: YALI0B13970g

70. glycerol-3-phosphate dehydrogenase (NAD)
   H+_p+1 [mitochondrion] + NADH [mitochondrion] + dihydroxyacetone phosphate [mitochondrion] + 0.0309537 prot_Q9UVF4 [cytoplasm] => NAD [mitochondrion] + glycerol 3-phosphate [mitochondrion]
   Genes: YALI0B02948g